Cardiolipin Biosynthesis CL(15:0/21:0/24:0/i-24:0) (SMP0222233)

Organism: Homo sapiens
Category: Metabolite Pathway / Metabolic

Reactions among these elements
1. Dihydroxyacetone phosphate + NADH => Glycerol 3-phosphate + NAD; catalyst: Glycerol-3-phosphate dehydrogenase [NAD(+)], cytoplasmic (GPD1)
2. CDP-DG(15:0/15:0) + Glycerol 3-phosphate => PGP(15:0/15:0) + Cytidine monophosphate; catalyst: CDP-diacylglycerol--glycerol-3-phosphate 3-phosphatidyltransferase, mitochondrial

Proteins
Glycerol-3-phosphate dehydrogenase [NAD(+)], cytoplasmic (GPD1, P21695); 1-Acyl-sn-glycerol-3-phosphate acyltransferase epsilon (AGPAT5, Q9NUQ2); Phosphatidate cytidylyltransferase 2 (CDS2, O95674); CDP-diacylglycerol--glycerol-3-phosphate 3-phosphatidyltransferase, mitochondrial (PGS1, Q32NB8); Phosphatidylglycerophosphatase and protein-tyrosine phosphatase 1 (PTPMT1, Q8WUK0); Cardiolipin synthase (CRLS1, Q9UJA2); Glycerol-3-phosphate acyltransferase

Genes in the diagram
GPAM

Metabolites
CDP-DG(15:0/15:0); Coenzyme A; Cytidine monophosphate; Cytidine triphosphate; Dihydroxyacetone phosphate; Glycerol 3-phosphate; Hydrogen Ion; LysoPA(15:0/0:0); NAD; NADH; Oleoyl-CoA; PA(15:0/15:0); PG(16:0/16:0); PGP(15:0/15:0); Phosphate; Pyrophosphate; Tetradecanoyl-CoA ; Water

Summary
Cardiolipin (CL) is an important component of the inner mitochondrial membrane where it constitutes about 20% of the total lipid composition. It is essential for the optimal function of numerous enzymes that are involved in mitochondrial energy metabolism (Wikipedia). Cardiolipin biosynthesis occurs mainly in the mitochondria, but there also exists an alternative synthesis route for CDP-diacylglycerol that takes place in the endoplasmic reticulum. This second route may supplement this pathway. All membrane-localized enzymes are coloured dark green in the image. First, dihydroxyacetone phosphate (or glycerone phosphate) from glycolysis is used by the cytosolic enzyme glycerol-3-phosphate dehydrogenase [NAD(+)] to synthesize sn-glycerol 3-phosphate. Second, the mitochondrial outer membrane enzyme glycerol-3-phosphate acyltransferase esterifies an acyl-group to the sn-1 position of sn-glycerol 3-phosphate to form 1-acyl-sn-glycerol 3-phosphate (lysophosphatidic acid or LPA). Third, the enzyme 1-acyl-sn-glycerol-3-phosphate acyltransferase converts LPA into phosphatidic acid (PA or 1,2-diacyl-sn-glycerol 3-phosphate) by esterifying an acyl-group to the sn-2 position of the glycerol backbone. PA is then transferred to the inner mitochondrial membrane to continue cardiolipin synthesis. Fourth, magnesium-dependent phosphatidate cytidylyltransferase catalyzes the conversion of PA into CDP-diacylglycerol. Fifth, CDP-diacylglycerol--glycerol-3-phosphate 3-phosphatidyltransferase synthesizes phosphatidylglycerophosphate (PGP). Sixth, phosphatidylglycerophosphatase and protein-tyrosine phosphatase dephosphorylates PGP to form phosphatidylglycerol (PG). Last, cardiolipin synthase catalyzes the synthesis of cardiolipin by transferring a phosphatidyl group from a second CDP-diacylglycerol to PG. It requires a divalent metal cation cofactor.

References
PMID 16678169, PMID 21173190, PMID 22409430, PMID 18238778, PMID 16460752, PMID 24549054, PMID 7772607, PMID 14702039, PMID 17974005